Pathway: Pantothenate and CoA biosynthesis - Pandoraea pnomenusa DSM 16536
KEGG pathway ppnm00770
Organism: Pandoraea pnomenusa DSM 16536 (Prokaryotes > Bacteria > Betaproteobacteria > Pandoraea)
Genes are placed on KEGG's reference pathway by orthology. The organism may not use every step.
Class: Metabolism > Metabolism of cofactors and vitamins

[Pantothenate biosynthesis, valine/L-aspartate => pantothenate (module M00119, complete in this genome)]
1. L-Valine <=> 3-Methyl-2-oxobutanoic acid. L-Valine + 2-Oxoglutarate <=> 3-Methyl-2-oxobutanoic acid + L-Glutamate (R01214, EC 2.6.1.42). Catalysed by branched-chain amino acid aminotransferase: LV28_17465.
2. 3-Methyl-2-oxobutanoic acid => 2-Dehydropantoate. 5,10-Methylenetetrahydrofolate + 3-Methyl-2-oxobutanoic acid + H2O <=> Tetrahydrofolate + 2-Dehydropantoate (R01226, EC 2.1.2.11). Catalysed by 3-methyl-2-oxobutanoate hydroxymethyltransferase: panB (LV28_09230).
3. 2-Dehydropantoate <=> (R)-Pantoate. (R)-Pantoate + NADP+ <=> 2-Dehydropantoate + NADPH + H+ (R02472, EC 1.1.1.169). Catalysed by 2-dehydropantoate 2-reductase: LV28_09720, LV28_13020, LV28_17375, LV28_22185.
4. New starting compound: L-Aspartate => beta-Alanine. L-Aspartate <=> beta-Alanine + CO2 (R00489, EC 4.1.1.11). Catalysed by aspartate 1-decarboxylase: LV28_21060.
5. (R)-Pantoate + beta-Alanine => Pantothenate. ATP + (R)-Pantoate + beta-Alanine <=> AMP + Diphosphate + Pantothenate (R02473, EC 6.3.2.1). Catalysed by pantoate--beta-alanine ligase: LV28_21065.

[Coenzyme A biosynthesis, pantothenate => CoA (module M00120, complete in this genome)]
1. Pantothenate => D-4'-Phosphopantothenate. ATP + Pantothenate <=> ADP + D-4'-Phosphopantothenate (R03018, EC 2.7.1.33). Catalysed by type III pantothenate kinase: LV28_25540.
2. D-4'-Phosphopantothenate => (R)-4'-Phosphopantothenoyl-L-cysteine. CTP + D-4'-Phosphopantothenate + L-Cysteine <=> CMP + Diphosphate + (R)-4'-Phosphopantothenoyl-L-cysteine (R04231, EC 6.3.2.5). Catalysed by phosphopantothenoylcysteine decarboxylase / phosphopantothenate---cysteine ligase: LV28_08905.
3. (R)-4'-Phosphopantothenoyl-L-cysteine => Pantetheine 4'-phosphate. (R)-4'-Phosphopantothenoyl-L-cysteine <=> Pantetheine 4'-phosphate + CO2 (R03269, EC 4.1.1.36). Catalysed by phosphopantothenoylcysteine decarboxylase / phosphopantothenate---cysteine ligase: LV28_08905.
4. Pantetheine 4'-phosphate <=> Dephospho-CoA. ATP + Pantetheine 4'-phosphate <=> Diphosphate + Dephospho-CoA (R03035, EC 2.7.7.3). Catalysed by pantetheine-phosphate adenylyltransferase: LV28_17015.
5. Dephospho-CoA => CoA. ATP + Dephospho-CoA <=> ADP + CoA (R00130, EC 2.7.1.24). Catalysed by dephospho-CoA kinase: LV28_11380.

[Further reactions]
* 3-Aminopropanal => beta-Alanine. 3-Aminopropanal + NAD+ + H2O <=> beta-Alanine + NADH + H+ (R00904, EC 1.2.1.3). Catalysed by aldehyde dehydrogenase (NAD+): LV28_01250, LV28_06785, LV28_21190.
* CoA + Apo-[acyl-carrier protein] => Acyl-carrier protein + Adenosine 3',5'-bisphosphate. CoA + Apo-[acyl-carrier protein] <=> Adenosine 3',5'-bisphosphate + Acyl-carrier protein (R01625, EC 2.7.8.7). Catalysed by holo-[acyl-carrier protein] synthase: LV28_09795.
* Pyruvate => (S)-2-Acetolactate. (S)-2-Acetolactate + CO2 <=> 2 Pyruvate (R00226, EC 2.2.1.6). Catalysed by acetolactate synthase I/II/III large subunit: LV28_03275, LV28_04625, LV28_20510, LV28_21655; acetolactate synthase I/III small subunit: LV28_04620.
* (S)-2-Acetolactate => (R)-2,3-Dihydroxy-3-methylbutanoate. (R)-2,3-Dihydroxy-3-methylbutanoate + NADP+ <=> (S)-2-Acetolactate + NADPH + H+ (R04439, EC 1.1.1.86). Catalysed by ketol-acid reductoisomerase: LV28_04615.
* (R)-2,3-Dihydroxy-3-methylbutanoate => 3-Methyl-2-oxobutanoic acid. (R)-2,3-Dihydroxy-3-methylbutanoate <=> 3-Methyl-2-oxobutanoic acid + H2O (R04441, EC 4.2.1.9). Catalysed by dihydroxy-acid dehydratase: LV28_05320, LV28_20770, LV28_20775.
* 5,6-Dihydrouracil => 3-Ureidopropionate. 5,6-Dihydrouracil + H2O <=> 3-Ureidopropionate (R02269, EC 3.5.2.2). Catalysed by dihydropyrimidinase: LV28_18145, LV28_21875.
* 3-Ureidopropionate => beta-Alanine. 3-Ureidopropionate + H2O <=> beta-Alanine + CO2 + Ammonia (R00905, EC 3.5.1.6). Catalysed by beta-ureidopropionase / N-carbamoyl-L-amino-acid hydrolase: LV28_04995, LV28_14905, LV28_17415, LV28_22735.
* Pantetheine => Pantetheine 4'-phosphate. ATP + Pantetheine <=> ADP + Pantetheine 4'-phosphate (R02971, EC 2.7.1.33). Catalysed by type III pantothenate kinase: LV28_25540.
* N-((R)-Pantothenoyl)-L-cysteine => (R)-4'-Phosphopantothenoyl-L-cysteine. ATP + N-((R)-Pantothenoyl)-L-cysteine <=> ADP + (R)-4'-Phosphopantothenoyl-L-cysteine (R04391, EC 2.7.1.33). Catalysed by type III pantothenate kinase: LV28_25540.

[Modules complete in this genome]
* Valine/isoleucine biosynthesis, pyruvate => valine / 2-oxobutanoate => isoleucine (M00019)
* Pantothenate biosynthesis, valine/L-aspartate => pantothenate (M00119)
* Coenzyme A biosynthesis, pantothenate => CoA (M00120)
